Lysine metabolism in Staphylococcus aureus subsp aureus 333
Subsystem of AGORA2 Staphylococcus aureus subsp aureus 333, a genome-scale metabolic model of Staphylococcus aureus subsp aureus 333, version 2.01. It holds 8 reactions and 9 genes.

1. 4-hydroxy-tetrahydrodipicolinate synthase (4HTHDS)
   L-Aspartate 4-semialdehyde + Pyruvate <=> 4-hydroxy-tetrahydrodipicolinate + H2O + H+  (cytosol)
   Genes: 1221452.3.720.peg

2. 4-hydroxy-tetrahydrodipicolinate reductase (4HTHDR)
   4-hydroxy-tetrahydrodipicolinate + H+ + NADH <=> H2O + NAD+ + 2,3,4,5-Tetrahydrodipicolinate  (cytosol)
   Genes: 1221452.3.721.peg

3. L,L-diaminopimelate aminotransferase (irreversible) (26DAPLLATi)
   L-glutamate + H2O + H+ + 2,3,4,5-Tetrahydrodipicolinate => LL-2,6-Diaminoheptanedioate + 2-Oxoglutarate  (cytosol)
   Genes: 1221452.3.722.peg

4. diaminopimelate epimerase (DAPE), EC 5.1.1.7
   LL-2,6-Diaminoheptanedioate <=> meso-2,6-Diaminoheptanedioate  (cytosol)
   Genes: B704_RS0103900

5. diaminopimelate decarboxylase (DAPDC), EC 4.1.1.20
   meso-2,6-Diaminoheptanedioate + H+ => CO2 + L-lysine  (cytosol)
   Genes: 1221452.3.1191_21.peg

6. lysine decarboxylase (LYSDC), EC 4.1.1.18
   H+ + L-lysine => 1,5-Diaminopentane + CO2  (cytosol)
   Genes: B704_RS0112550

7. Acetyl-L,L-diaminopimelate aminotransferase (ACEDIPIT), EC 2.6.1.-
   2-Oxoglutarate + N6-Acetyl-LL-2,6-diaminoheptanedioate <=> N Acetyl L 2 amino 6 oxopimelate + L-glutamate  (cytosol)
   Genes: 1221452.3.2052.peg or 1221452.3.723.peg

8. N-acetyl-L,L-diaminopimelate deacetylase irreversible (DAPDAi)
   H2O + N6-Acetyl-LL-2,6-diaminoheptanedioate => LL-2,6-Diaminoheptanedioate + Acetate  (cytosol)
   Genes: 1221452.3.724_18.peg